# Metabolic pathways - Brevibacillus laterosporus (part 5 of 8)
KEGG pathway blr01100
Organism: Brevibacillus laterosporus (Prokaryotes > Bacteria > Bacilli > Brevibacillus)
The steps and any description are KEGG's general ones. This genome's genes are matched to them by orthology.

Adenine ribonucleotide degradation, AMP => Urate (module M00958, partly present):
Step 7: Xanthine <=> Urate. Reaction R02103 or R02107. No gene is listed for this step.

Phenylalanine biosynthesis, chorismate => phenylpyruvate => phenylalanine (module M00024, partly present):
Step 1: Chorismate <=> Prephenate (R01715, EC 5.4.99.5). Catalysed by chorismate mutase: aroH (BRLA_c019210); chorismate mutase: BRLA_c012610; 3-deoxy-7-phosphoheptulonate synthase / chorismate mutase: BRLA_c039110.
Step 2: Prephenate <=> Phenylpyruvate. Prephenate <=> Phenylpyruvate + H2O + CO2 (R01373, EC 4.2.1.51). Catalysed by prephenate dehydratase: pheA (BRLA_c012650).
Step 3: Phenylpyruvate <=> L-Phenylalanine. L-Phenylalanine + 2-Oxoglutarate <=> Phenylpyruvate + L-Glutamate (R00694, EC 2.6.1.1, 2.6.1.9). Catalysed by aspartate aminotransferase: BRLA_c019660; histidinol-phosphate aminotransferase: BRLA_c019280.

Tyrosine biosynthesis, chorismate => HPP => tyrosine (module M00025, partly present):
Step 1: Chorismate <=> Prephenate. Reaction R01715 (aroH, BRLA_c012610, BRLA_c039110), as in step 1 of module M00024.
Step 2: Prephenate <=> 3-(4-Hydroxyphenyl)pyruvate. Prephenate + NAD+ <=> 3-(4-Hydroxyphenyl)pyruvate + CO2 + NADH + H+ (R01728, EC 1.3.1.12). Catalysed by prephenate dehydrogenase: BRLA_c019290.
Step 3: 3-(4-Hydroxyphenyl)pyruvate <=> L-Tyrosine. L-Tyrosine + 2-Oxoglutarate <=> 3-(4-Hydroxyphenyl)pyruvate + L-Glutamate (R00734, EC 2.6.1.1, 2.6.1.9). Catalysed by aspartate aminotransferase: BRLA_c019660; histidinol-phosphate aminotransferase: BRLA_c019280.

Coenzyme M biosynthesis (module M00358, partly present):
Step 1: Phosphoenolpyruvate <=> (2R)-O-Phospho-3-sulfolactate. (2R)-O-Phospho-3-sulfolactate <=> Sulfite + Phosphoenolpyruvate (R07476, EC 4.4.1.19). Catalysed by phosphosulfolactate synthase: BRLA_c016650.
Step 2: (2R)-O-Phospho-3-sulfolactate <=> (2R)-3-Sulfolactate. (2R)-O-Phospho-3-sulfolactate + H2O <=> (2R)-3-Sulfolactate + Orthophosphate (R05789, EC 3.1.3.71). Catalysed by 2-phosphosulfolactate phosphatase: BRLA_c016640.
Step 3: (2R)-3-Sulfolactate <=> 3-Sulfopyruvate. (2R)-3-Sulfolactate + NAD+ <=> 3-Sulfopyruvate + NADH + H+ (R07136, EC 1.1.1.37). Catalysed by malate dehydrogenase: BRLA_c009170.
Step 4: 3-Sulfopyruvate <=> Sulfoacetaldehyde. Reaction R05774. No gene is listed for this step.
Step 5: Sulfoacetaldehyde <=> Coenzyme M. Reaction R09153. No gene is listed for this step.

Methionine degradation (module M00035, partly present):
Step 1: L-Methionine <=> S-Adenosyl-L-methionine. Reaction R00177 (BRLA_c043890), as in step 1 of module M00034.
Step 2: S-Adenosyl-L-methionine <=> S-Adenosyl-L-homocysteine. S-Adenosyl-L-methionine + DNA cytosine <=> S-Adenosyl-L-homocysteine + 5-Methylcytosine in DNA (R04858, EC 2.1.1.37). Catalysed by DNA (cytosine-5)-methyltransferase 1: hhaI (BRLA_c031320).
Step 3: S-Adenosyl-L-homocysteine <=> L-Homocysteine. S-Adenosyl-L-homocysteine + H2O <=> Adenosine + L-Homocysteine (R00192, EC 3.13.2.1). Catalysed by adenosylhomocysteinase: BRLA_c034990.
Step 4: L-Serine + L-Homocysteine <=> L-Cystathionine. Reaction R01290. No gene is listed for this step.

Assimilatory sulfate reduction, sulfate => H2S (module M00176, partly present):
Step 1: Sulfate <=> Adenylyl sulfate. ATP + Sulfate <=> Diphosphate + Adenylyl sulfate (R00529, EC 2.7.7.4). Catalysed by sulfate adenylyltransferase: BRLA_c010920.
Step 2: Adenylyl sulfate <=> 3'-Phosphoadenylyl sulfate. ATP + Adenylyl sulfate <=> ADP + 3'-Phosphoadenylyl sulfate (R00509, EC 2.7.1.25). Catalysed by adenylylsulfate kinase: BRLA_c006270.
Step 3: 3'-Phosphoadenylyl sulfate <=> Sulfite. Thioredoxin + 3'-Phosphoadenylyl sulfate <=> Thioredoxin disulfide + Sulfite + Adenosine 3',5'-bisphosphate (R02021, EC 1.8.4.8). Catalysed by phosphoadenosine phosphosulfate reductase: BRLA_c010910.
Step 4: Sulfite <=> Hydrogen sulfide. Reaction R00858 or R00859. No gene is listed for this step.

Isoleucine biosynthesis, pyruvate => 2-oxobutanoate (module M00535, partly present):
Step 1: Pyruvate <=> (R)-2-Methylmalate. Reaction R07399. No gene is listed for this step.
Step 2: (R)-2-Methylmalate <=> 2-Methylmaleate. (R)-2-Methylmalate <=> 2-Methylmaleate + H2O (R03896, EC 4.2.1.35). Catalysed by 3-isopropylmalate/(R)-2-methylmalate dehydratase large subunit: BRLA_c019940; 3-isopropylmalate/(R)-2-methylmalate dehydratase small subunit: BRLA_c019930.
Step 3: 2-Methylmaleate <=> D-erythro-3-Methylmalate. 2-Methylmaleate + H2O <=> D-erythro-3-Methylmalate (R03898, EC 4.2.1.35). Catalysed by 3-isopropylmalate/(R)-2-methylmalate dehydratase large subunit: BRLA_c019940; 3-isopropylmalate/(R)-2-methylmalate dehydratase small subunit: BRLA_c019930.
Step 4: D-erythro-3-Methylmalate <=> 2-Oxobutanoate. 2-Oxobutanoate + CO2 + NADH + H+ <=> D-erythro-3-Methylmalate + NAD+ (R00994, EC 1.1.1.85). Catalysed by 3-isopropylmalate dehydrogenase: BRLA_c010970.

Guanine ribonucleotide degradation, GMP => Urate (module M00959, partly present):
Step 1: GMP <=> Guanosine. GMP + H2O <=> Guanosine + Orthophosphate (R01227, EC 3.1.3.5). Catalysed by 5'/3'-nucleotidase: surE; 5'-nucleotidase / UDP-sugar diphosphatase: yfkN_1.
Step 2: Guanosine <=> Guanine. Guanosine + Orthophosphate <=> Guanine + alpha-D-Ribose 1-phosphate (R02147, EC 2.4.2.1). Catalysed by purine-nucleoside phosphorylase: BRLA_c017400, BRLA_c026070; purine-nucleoside phosphorylase: BRLA_c027370; purine-nucleoside/S-methyl-5'-thioadenosine phosphorylase / adenosine deaminase: BRLA_c034760.
Step 3: Guanine <=> Xanthine. Guanine + H2O <=> Xanthine + Ammonia (R01676, EC 3.5.4.3). Catalysed by guanine deaminase: BRLA_c022730.
Step 4: Xanthine <=> Urate. Reaction R02103 or R02107. No gene is listed for this step.

Thiamine salvage pathway, HMP/HET => TMP (module M00899, partly present):
Step 1: 5-(2-Hydroxyethyl)-4-methylthiazole <=> 4-Methyl-5-(2-phosphooxyethyl)thiazole. Reaction R04448. No gene is listed for this step.
Step 2: New starting compound: 4-Amino-5-hydroxymethyl-2-methylpyrimidine <=> 4-Amino-2-methyl-5-(phosphooxymethyl)pyrimidine. ATP + 4-Amino-5-hydroxymethyl-2-methylpyrimidine <=> ADP + 4-Amino-2-methyl-5-(phosphooxymethyl)pyrimidine (R03471, EC 2.7.1.49). Catalysed by hydroxymethylpyrimidine/phosphomethylpyrimidine kinase: BRLA_c014680.
Step 3: 4-Amino-2-methyl-5-(phosphooxymethyl)pyrimidine <=> 4-Amino-5-hydroxymethyl-2-methylpyrimidine diphosphate. Reaction R04509 (BRLA_c014680), as in step 7 of module M00895.
Step 4: 4-Amino-5-hydroxymethyl-2-methylpyrimidine diphosphate + 4-Methyl-5-(2-phosphooxyethyl)thiazole <=> Thiamin monophosphate. 4-Amino-5-hydroxymethyl-2-methylpyrimidine diphosphate + 4-Methyl-5-(2-phosphooxyethyl)thiazole <=> Diphosphate + Thiamin monophosphate (R03223, EC 2.5.1.3). Catalysed by thiamine-phosphate pyrophosphorylase: BRLA_c028160.

Acylglycerol degradation (module M00098, partly present):
Step 1: Triacylglycerol <=> 1,2-Diacyl-sn-glycerol. Triacylglycerol + H2O <=> 1,2-Diacyl-sn-glycerol + Fatty acid (R02250, EC 3.1.1.3). Catalysed by triacylglycerol lipase: BRLA_c016120.
Step 2: 1,2-Diacyl-sn-glycerol <=> 1-Acylglycerol. 1,2-Diacyl-sn-glycerol + H2O <=> 1-Acylglycerol + Fatty acid (R02687, EC 3.1.1.3). Catalysed by triacylglycerol lipase: BRLA_c016120.
Step 3: 1-Acylglycerol <=> Glycerol. Reaction R01351. No gene is listed for this step.

CDP-Abe biosynthesis, Glc-1P => CDP-Abe (module M01030, partly present):
Step 1: D-Glucose 1-phosphate <=> CDP-glucose. CTP + D-Glucose 1-phosphate <=> Diphosphate + CDP-glucose (R00956, EC 2.7.7.33). Catalysed by glucose-1-phosphate cytidylyltransferase: BRLA_c003040.
Step 2: CDP-glucose <=> CDP-4-dehydro-6-deoxy-D-glucose. CDP-glucose <=> CDP-4-dehydro-6-deoxy-D-glucose + H2O (R02426, EC 4.2.1.45). Catalysed by CDP-glucose 4,6-dehydratase: BRLA_c003030.
Step 3: CDP-4-dehydro-6-deoxy-D-glucose <=> CDP-4-dehydro-3,6-dideoxy-D-glucose. Reaction R03391 or R03392. No gene is listed for this step.
Step 4: CDP-4-dehydro-3,6-dideoxy-D-glucose <=> CDP-abequose. Reaction R08711. No gene is listed for this step.

Further reactions:
  Propenoyl-CoA <=> Propanoyl-CoA. Propanoyl-CoA + NADP+ <=> Propenoyl-CoA + NADPH + H+ (R00919, EC 1.3.1.-). Catalysed by acrylyl-CoA reductase (NADPH): yhfP (BRLA_c025580).
  Propanoyl-CoA <=> (S)-Methylmalonyl-CoA. ATP + Propanoyl-CoA + HCO3- <=> ADP + Orthophosphate + (S)-Methylmalonyl-CoA (R01859, EC 6.4.1.3). Catalysed by propionyl-CoA carboxylase beta subunit: BRLA_c017300.
  (R)-Methylmalonyl-CoA <=> Succinyl-CoA (R00833, EC 5.4.99.2). Catalysed by methylmalonyl-CoA mutase, N-terminal domain: BRLA_c017280; methylmalonyl-CoA mutase, C-terminal domain: BRLA_c017290.
  Catechol <=> 2-Hydroxymuconate semialdehyde. Catechol + Oxygen <=> 2-Hydroxymuconate semialdehyde (R00816, EC 1.13.11.2). Catalysed by catechol 2,3-dioxygenase: BRLA_c039070.
  Acetaldehyde <=> Acetyl-CoA. Acetaldehyde + CoA + NAD+ <=> Acetyl-CoA + NADH + H+ (R00228, EC 1.2.1.10). Catalysed by acetaldehyde dehydrogenase (acetylating): adhE_1 (BRLA_c025380), adhE_3 (BRLA_c026770); acetaldehyde dehydrogenase / alcohol dehydrogenase: adhE_4 (BRLA_c042500).
  4-Methylcatechol <=> 2-Hydroxy-5-methyl-cis,cis-muconic semialdehyde. 4-Methylcatechol + Oxygen <=> 2-Hydroxy-5-methyl-cis,cis-muconic semialdehyde (R05295, EC 1.13.11.2). Catalysed by catechol 2,3-dioxygenase: BRLA_c039070.
  3-Oxo-OPC8-CoA <=> OPC6-CoA. OPC6-CoA + Acetyl-CoA <=> CoA + 3-Oxo-OPC8-CoA (R07891, EC 2.3.1.16). Catalysed by acetyl-CoA acyltransferase: BRLA_c042020.
  3-Oxo-OPC6-CoA <=> OPC4-CoA. OPC4-CoA + Acetyl-CoA <=> CoA + 3-Oxo-OPC6-CoA (R07895, EC 2.3.1.16). Catalysed by acetyl-CoA acyltransferase: BRLA_c042020.
  3-Oxo-OPC4-CoA <=> (+)-7-Isojasmonic acid CoA. (+)-7-Isojasmonic acid CoA + Acetyl-CoA <=> CoA + 3-Oxo-OPC4-CoA (R07899, EC 2.3.1.16). Catalysed by acetyl-CoA acyltransferase: BRLA_c042020.
  Pyruvate <=> Oxaloacetate. ATP + Pyruvate + HCO3- <=> ADP + Orthophosphate + Oxaloacetate (R00344, EC 6.4.1.1). Catalysed by pyruvate carboxylase: BRLA_c038430.
  (R)-3-Hydroxybutanoyl-CoA <=> Crotonoyl-CoA. (R)-3-Hydroxybutanoyl-CoA <=> Crotonoyl-CoA + H2O (R03027, EC 4.2.1.55). Catalysed by 3-hydroxybutyryl-CoA dehydratase: BRLA_c026570, BRLA_c036240.
  2-Oxoglutarate <=> L-Glutamate. L-Glutamate + NADP+ + H2O <=> 2-Oxoglutarate + Ammonia + NADPH + H+ (R00248, EC 1.4.1.13). Catalysed by glutamate synthase (NADPH) large chain: BRLA_c007370.
  D-Erythrose 4-phosphate + Glycerone phosphate <=> Sedoheptulose 1,7-bisphosphate. Sedoheptulose 1,7-bisphosphate <=> Glycerone phosphate + D-Erythrose 4-phosphate (R01829, EC 4.1.2.13). Catalysed by fructose-bisphosphate aldolase, class II: BRLA_c044630.
  (S)-3-Hydroxy-3-methylglutaryl-CoA <=> (R)-Mevalonate. (R)-Mevalonate + CoA + 2 NADP+ <=> (S)-3-Hydroxy-3-methylglutaryl-CoA + 2 NADPH + 2 H+ (R02082, EC 1.1.1.34). Catalysed by hydroxymethylglutaryl-CoA reductase (NADPH): BRLA_c023930.
  trans-Anhydromevalonate 5-phosphate <=> Isopentenyl phosphate. trans-Anhydromevalonate 5-phosphate <=> Isopentenyl phosphate + CO2 (R12895, EC 4.1.1.126). Catalysed by flavin prenyltransferase: BRLA_c019130.
  5-Aminopentanoate <=> 5-Oxopentanoate. 5-Aminopentanoate + 2-Oxoglutarate <=> 5-Oxopentanoate + L-Glutamate (R02274, EC 2.6.1.48). Catalysed by 4-aminobutyrate aminotransferase / (S)-3-amino-2-methylpropionate transaminase / 5-aminovalerate transaminase: BRLA_c010450.
  L-Lysine <=> D-Lysine (R00460, EC 5.1.1.10). Catalysed by amino-acid racemase: BRLA_c006900.
  Hydroxypyruvate <=> D-Glycerate. D-Glycerate + NAD+ <=> Hydroxypyruvate + NADH + H+ (R01388, EC 1.1.1.26). Catalysed by glyoxylate reductase: BRLA_c040950.
  D-Glycerate <=> 2-Phospho-D-glycerate. D-Glycerate + ATP <=> 2-Phospho-D-glycerate + ADP (R08572, EC 2.7.1.165). Catalysed by glycerate 2-kinase: BRLA_c038120.
  alpha-D-Glucose 6-phosphate <=> beta-D-Glucose 6-phosphate (R02739, EC 5.3.1.9). Catalysed by glucose-6-phosphate isomerase: BRLA_c006620.
  2-Phosphoglycolate <=> Glycolate. 2-Phosphoglycolate + H2O <=> Glycolate + Orthophosphate (R01334, EC 3.1.3.18). Catalysed by phosphoglycolate phosphatase: BRLA_c001420.
  Glyoxylate + L-Glutamate <=> 2-Oxoglutarate + Glycine. Glycine + 2-Oxoglutarate <=> Glyoxylate + L-Glutamate (R00372, EC 2.6.1.44). Catalysed by alanine-glyoxylate transaminase / (R)-3-amino-2-methylpropionate-pyruvate transaminase: BRLA_c010740.
  Glyoxylate <=> Glycine. L-Alanine + Glyoxylate <=> Pyruvate + Glycine (R00369, EC 2.6.1.44). Catalysed by alanine-glyoxylate transaminase / (R)-3-amino-2-methylpropionate-pyruvate transaminase: BRLA_c010740.
  Uridine <=> alpha-D-Ribose 1-phosphate. Uridine + Orthophosphate <=> Uracil + alpha-D-Ribose 1-phosphate (R01876, EC 2.4.2.2). Catalysed by pyrimidine-nucleoside phosphorylase: BRLA_c016480.
  D-Ribulose 1-phosphate <=> Glycerone phosphate. D-Ribulose 1-phosphate <=> Glycerone phosphate + Glycolaldehyde (R12696, EC 4.1.2.17). Catalysed by L-fuculose-phosphate aldolase: ulaF (BRLA_c026030).
  Demethylmenaquinol <=> Menaquinol. Demethylmenaquinol + S-Adenosyl-L-methionine <=> Menaquinol + S-Adenosyl-L-homocysteine (R09736, EC 2.1.1.163). Catalysed by demethylmenaquinone methyltransferase / 2-methoxy-6-polyprenyl-1,4-benzoquinol methylase: BRLA_c019110.
  4-Hydroxybenzoate + all-trans-Polyprenyl diphosphate <=> 4-Hydroxy-3-polyprenylbenzoate. all-trans-Polyprenyl diphosphate + 4-Hydroxybenzoate <=> 4-Hydroxy-3-polyprenylbenzoate + Diphosphate (R05000, EC 2.5.1.39). Catalysed by 4-hydroxybenzoate polyprenyltransferase: BRLA_c010720, BRLA_c019120.
  4-Hydroxy-3-polyprenylbenzoate <=> 2-Polyprenylphenol. 2-Polyprenylphenol + CO2 <=> 4-Hydroxy-3-polyprenylbenzoate (R04985, EC 4.1.1.98). Catalysed by 4-hydroxy-3-polyprenylbenzoate decarboxylase: BRLA_c010730; flavin prenyltransferase: BRLA_c019130.
  2-Methoxy-6-all-trans-polyprenyl-1,4-benzoquinol <=> 5-Methoxy-2-methyl-3-(all-trans-polyprenyl)benzene-1,4-diol. S-Adenosyl-L-methionine + 2-Methoxy-6-all-trans-polyprenyl-1,4-benzoquinol <=> S-Adenosyl-L-homocysteine + 5-Methoxy-2-methyl-3-(all-trans-polyprenyl)benzene-1,4-diol (R09737, EC 2.1.1.201). Catalysed by demethylmenaquinone methyltransferase / 2-methoxy-6-polyprenyl-1,4-benzoquinol methylase: BRLA_c019110.
  UDP-glucose <=> UDP-glucuronate. UDP-glucose + H2O + 2 NAD+ <=> UDP-glucuronate + 2 NADH + 2 H+ (R00286, EC 1.1.1.22). Catalysed by UDPglucose 6-dehydrogenase: BRLA_c019790.
  (3S)-3-Hydroxyadipyl-CoA <=> 3-Oxoadipyl-CoA. (3S)-3-Hydroxyadipyl-CoA + NAD+ <=> 3-Oxoadipyl-CoA + NADH + H+ (R06941, EC 1.1.1.157). Catalysed by 3-hydroxybutyryl-CoA dehydrogenase: BRLA_c044720.
  3-Oxoadipyl-CoA <=> Succinyl-CoA. Succinyl-CoA + Acetyl-CoA <=> CoA + 3-Oxoadipyl-CoA (R00829, EC 2.3.1.16). Catalysed by acetyl-CoA acyltransferase: BRLA_c042020.
  D-Fructose 6-phosphate <=> D-Mannose 6-phosphate. D-Mannose 6-phosphate <=> D-Fructose 6-phosphate (R00772, EC 5.3.1.8). Catalysed by mannose-6-phosphate isomerase: gmuF (BRLA_c045700).
  Oxaloacetate <=> L-Aspartate. L-Aspartate + 2-Oxoglutarate <=> Oxaloacetate + L-Glutamate (R00355, EC 2.6.1.1). Catalysed by aspartate aminotransferase: BRLA_c019660.
  N-Acetyl-L-citrulline <=> L-Citrulline. N-Acetyl-L-citrulline + H2O <=> Acetate + L-Citrulline (R09107, EC 3.5.1.16). Catalysed by acetylornithine deacetylase: BRLA_c014550.
  Anthraniloyl-CoA <=> 2-Methylquinolin-4-ol. Anthraniloyl-CoA + 2 Malonyl-CoA <=> 2-Methylquinolin-4-ol + 3 CO2 + 3 CoA (R12049, EC 2.3.1.-). Catalysed by acyl carrier protein: BRLA_c020360, acpA (BRLA_c033420).
  Indoleglycerol phosphate <=> Indole. Indoleglycerol phosphate <=> Indole + D-Glyceraldehyde 3-phosphate (R02340, EC 4.2.1.20). Catalysed by tryptophan synthase alpha chain: BRLA_c019270; tryptophan synthase beta chain: BRLA_c019260.
  Acetate <=> Acetyl-CoA. ATP + Acetate + CoA <=> AMP + Diphosphate + Acetyl-CoA (R00235, EC 6.2.1.1). Catalysed by acetyl-CoA synthetase: BRLA_c014660, BRLA_c027700.
  5,10-Methylenetetrahydrofolate <=> 5-Methyltetrahydrofolate. 5-Methyltetrahydrofolate + NAD+ <=> 5,10-Methylenetetrahydrofolate + NADH + H+ (R07168, EC 1.5.1.54). Catalysed by methionine synthase / methylenetetrahydrofolate reductase (NADH): yitJ.
  2-Dehydro-3-deoxy-6-phospho-D-gluconate <=> D-Glyceraldehyde 3-phosphate + Pyruvate (R05605, EC 4.1.2.14). Catalysed by 2-dehydro-3-deoxy-phosphogluconate aldolase: BRLA_c026960.
  D-Glyceraldehyde 3-phosphate <=> 3-Phospho-D-glycerate. D-Glyceraldehyde 3-phosphate + NADP+ + H2O <=> 3-Phospho-D-glycerate + NADPH + H+ (R01058, EC 1.2.1.9). Catalysed by glyceraldehyde-3-phosphate dehydrogenase (NADP+): BRLA_c009850.
  L-Serine <=> O-Phospho-L-serine. ATP + L-Serine <=> ADP + O-Phospho-L-serine (R12344, EC 2.7.1.225). Catalysed by L-serine kinase (ATP) / ParB family transcriptional regulator, heme-responsive regulator: BRLA_c008290.
  O-Phospho-L-serine <=> N-[(2S)-2-Amino-2-carboxyethyl]-L-glutamate. O-Phospho-L-serine + L-Glutamate <=> N-[(2S)-2-Amino-2-carboxyethyl]-L-glutamate + Orthophosphate (R11705, EC 2.5.1.140). Catalysed by N-(2-amino-2-carboxyethyl)-L-glutamate synthase: sbnA_2 (BRLA_c008310), sbnA_1 (BRLA_c026530).
  N-[(2S)-2-Amino-2-carboxyethyl]-L-glutamate <=> L-2,3-Diaminopropanoate. N-[(2S)-2-Amino-2-carboxyethyl]-L-glutamate + NAD+ + H2O <=> 2-Oxoglutarate + L-2,3-Diaminopropanoate + NADH + H+ (R11655, EC 1.5.1.51). Catalysed by N-[(2S)-2-amino-2-carboxyethyl]-L-glutamate dehydrogenase: BRLA_c008320.
  Phosphoenolpyruvate <=> 3-Phosphonopyruvate (R00661, EC 5.4.2.9). Catalysed by phosphoenolpyruvate phosphomutase: BRLA_c034010.
  3-Phosphonopyruvate <=> Phosphonoacetaldehyde. 3-Phosphonopyruvate <=> Phosphonoacetaldehyde + CO2 (R04053, EC 4.1.1.82). Catalysed by phosphonopyruvate decarboxylase: BRLA_c034000.
  Thiamin monophosphate <=> Thiamine. Thiamin monophosphate + H2O <=> Thiamine + Orthophosphate (R02135, EC 3.1.3.100). Catalysed by ribosome biogenesis GTPase / thiamine phosphate phosphatase: rsgA_1 (BRLA_c034120), rsgA_2 (BRLA_c039390).
  Thiamine <=> Thiamin diphosphate. ATP + Thiamine <=> AMP + Thiamin diphosphate (R00619, EC 2.7.6.2). Catalysed by thiamine pyrophosphokinase: BRLA_c034070.
  2-trans,6-trans-Farnesal <=> Farnesoic acid. 2-trans,6-trans-Farnesal + NAD+ + H2O <=> Farnesoic acid + NADH + H+ (R08146, EC 1.2.1.3). Catalysed by aldehyde dehydrogenase (NAD+): BRLA_c045100.
  3-Ureidopropionate <=> beta-Alanine. 3-Ureidopropionate + H2O <=> beta-Alanine + CO2 + Ammonia (R00905, EC 3.5.1.6). Catalysed by beta-ureidopropionase / N-carbamoyl-L-amino-acid hydrolase: BRLA_c024370.
  (R)-3-Ureidoisobutyrate <=> (R)-3-Amino-2-methylpropanoate. (R)-3-Ureidoisobutyrate + H2O <=> (R)-3-Amino-2-methylpropanoate + CO2 + Ammonia (R04666, EC 3.5.1.6). Catalysed by beta-ureidopropionase / N-carbamoyl-L-amino-acid hydrolase: BRLA_c024370.
  L-Threonine <=> 2-Oxobutanoate. L-Threonine <=> 2-Oxobutanoate + Ammonia (R00996, EC 4.3.1.19). Catalysed by threonine dehydratase: BRLA_c006200.
  7,8-Dihydroneopterin 3'-triphosphate <=> 6-Pyruvoyltetrahydropterin. 7,8-Dihydroneopterin 3'-triphosphate <=> 6-Pyruvoyltetrahydropterin + Triphosphate (R04286, EC 4.2.3.12). Catalysed by 6-pyruvoyltetrahydropterin/6-carboxytetrahydropterin synthase: queD.
  (2S)-3-Sulfolactaldehyde <=> (S)-3-Sulfolactate. (2S)-3-Sulfolactaldehyde + NADP+ + H2O <=> (S)-3-Sulfolactate + NADPH + H+ (R11678, EC 1.2.1.97). Catalysed by 3-sulfolactaldehyde dehydrogenase: gabD (BRLA_c010460).
  Ammonia <=> L-Glutamine. ATP + L-Glutamate + Ammonia <=> ADP + Orthophosphate + L-Glutamine (R00253, EC 6.3.1.2). Catalysed by glutamine synthetase: BRLA_c030610.
  L-Arginine <=> L-Ornithine + Urea. L-Arginine + H2O <=> L-Ornithine + Urea (R00551, EC 3.5.3.1). Catalysed by arginase: BRLA_c002370.
  L-Aspartate 4-semialdehyde <=> L-2,4-Diaminobutanoate. L-Glutamate + L-Aspartate 4-semialdehyde <=> 2-Oxoglutarate + L-2,4-Diaminobutanoate (R06977, EC 2.6.1.76). Catalysed by diaminobutyrate-2-oxoglutarate transaminase: BRLA_c026490.
  3-(4-Hydroxyphenyl)pyruvate <=> Homogentisate. 3-(4-Hydroxyphenyl)pyruvate + Oxygen <=> Homogentisate + CO2 (R02521, EC 1.13.11.27). Catalysed by 4-hydroxyphenylpyruvate dioxygenase: BRLA_c039760.
  Homogentisate <=> 4-Maleylacetoacetate. Homogentisate + Oxygen <=> 4-Maleylacetoacetate (R02519, EC 1.13.11.5). Catalysed by homogentisate 1,2-dioxygenase: BRLA_c038310.
  Propanoyl-CoA <=> Propenoyl-CoA. Electron-transferring flavoprotein + Propanoyl-CoA <=> Reduced electron-transferring flavoprotein + Propenoyl-CoA (R04432, EC 1.3.8.1). Catalysed by butyryl-CoA dehydrogenase: BRLA_c044700.
  3-Oxopropanoate <=> Acetyl-CoA. 3-Oxopropanoate + CoA + NAD+ <=> Acetyl-CoA + CO2 + NADH + H+ (R00705, EC 1.2.1.18, 1.2.1.27). Catalysed by malonate-semialdehyde dehydrogenase (acetylating) / methylmalonate-semialdehyde dehydrogenase: BRLA_c002750.
  3-Oxopropanoate <=> Acetyl-CoA. 3-Oxopropanoate + CoA + NADP+ <=> Acetyl-CoA + CO2 + NADPH + H+ (R00706, EC 1.2.1.18). Catalysed by malonate-semialdehyde dehydrogenase (acetylating) / methylmalonate-semialdehyde dehydrogenase: BRLA_c002750.
  O-Phospho-L-homoserine <=> L-Threonine. O-Phospho-L-homoserine + H2O <=> L-Threonine + Orthophosphate (R01466, EC 4.2.3.1). Catalysed by threonine synthase: BRLA_c012630.
  Ascorbate <=> L-Ascorbate 6-phosphate. Protein N(pi)-phospho-L-histidine + Ascorbate <=> Protein histidine + L-Ascorbate 6-phosphate (R07671, EC 2.7.1.194). Catalysed by ascorbate PTS system EIIA or EIIAB component: BRLA_c008590; ascorbate PTS system EIIB component: BRLA_c008600; ascorbate PTS system EIIC component: ulaA (BRLA_c008610).
  (GalNAc)2 (GlcA)1 (S)1 <=> DWA-2. G13043 + H2O <=> DWA-2 + N-Acetylgalactosamine (R07824, EC 3.2.1.35). Catalysed by hyaluronoglucosaminidase: BRLA_c012190.
  Acetoacetate <=> (R)-3-Hydroxybutanoate. (R)-3-Hydroxybutanoate + NAD+ <=> Acetoacetate + NADH + H+ (R01361, EC 1.1.1.30). Catalysed by 3-hydroxybutyrate dehydrogenase: BRLA_c042520.
  L-Serine <=> Pyruvate. L-Serine <=> Pyruvate + Ammonia (R00220, EC 4.3.1.17, 4.3.1.19). Catalysed by L-serine dehydratase: BRLA_c010490, BRLA_c033930, BRLA_c033940; threonine dehydratase: BRLA_c006200.
  3-Aminopropanal <=> beta-Alanine. 3-Aminopropanal + NAD+ + H2O <=> beta-Alanine + NADH + H+ (R00904, EC 1.2.1.3). Catalysed by aldehyde dehydrogenase (NAD+): BRLA_c045100.
  8-Amino-7-(carboxyamino)nonanoate <=> Dethiobiotin. 8-Amino-7-(carboxyamino)nonanoate + ATP <=> Dethiobiotin + ADP + Orthophosphate (R12934, EC 6.3.3.3). Catalysed by dethiobiotin synthetase: bioD.
  UDP-2-acetamido-3-amino-2,3-dideoxy-alpha-D-glucuronate <=> UDP-2,3-diacetamido-2,3-dideoxy-alpha-D-glucuronate. Acetyl-CoA + UDP-2-acetamido-3-amino-2,3-dideoxy-alpha-D-glucuronate <=> CoA + UDP-2,3-diacetamido-2,3-dideoxy-alpha-D-glucuronate (R10100, EC 2.3.1.201). Catalysed by UDP-2-acetamido-3-amino-2,3-dideoxy-glucuronate N-acetyltransferase: BRLA_c043670.
  Decaprenol phosphate + UDP-N-acetyl-D-glucosamine <=> GlcNAc-pyrophosphoryldecaprenol. UDP-N-acetyl-D-glucosamine + Decaprenol phosphate <=> UMP + GlcNAc-pyrophosphoryldecaprenol (R12075, EC 2.7.8.35). Catalysed by UDP-GlcNAc:undecaprenyl-phosphate/decaprenyl-phosphate GlcNAc-1-phosphate transferase: BRLA_c044020.
  1D-myo-Inositol 3-phosphate <=> myo-Inositol. 1D-myo-Inositol 3-phosphate + H2O <=> myo-Inositol + Orthophosphate (R01187, EC 3.1.3.25). Catalysed by myo-inositol-1(or 4)-monophosphatase: BRLA_c039460, BRLA_c039710.
  N4-Acetylaminobutanal <=> 4-Acetamidobutanoate. N4-Acetylaminobutanal + NAD+ + H2O <=> 4-Acetamidobutanoate + NADH + H+ (R05050, EC 1.2.1.3). Catalysed by aldehyde dehydrogenase (NAD+): BRLA_c045100.
  D-Galactose <=> alpha-D-Galactose (R10619, EC 5.1.3.3). Catalysed by aldose 1-epimerase: BRLA_c036030.
  1-Acyl-sn-glycerol 3-phosphate <=> Phosphatidate. Phosphatidate + CoA <=> 1-Acyl-sn-glycerol 3-phosphate + Acyl-CoA (R02241, EC 2.3.1.51). Catalysed by 1-acyl-sn-glycerol-3-phosphate acyltransferase: BRLA_c018730.
  [Lipoyl-carrier protein E2]-N6-octanoyl-L-lysine <=> Enzyme N6-(dihydrolipoyl)lysine. [Lipoyl-carrier protein E2]-N6-octanoyl-L-lysine + [Fe-S] cluster scaffold protein carrying a [4Fe-4S]2+ cluster + 2 S-Adenosyl-L-methionine + 2 Reduced [2Fe-2S] ferredoxin + 8 H+ <=> Enzyme N6-(dihydrolipoyl)lysine + [Fe-S] cluster scaffold protein + 2 Hydrogen sulfide + 4 Fe2+ + 2 L-Methionine + 2 5'-Deoxyadenosine + 2 Oxidized [2Fe-2S] ferredoxin (R12423, EC 2.8.1.8). Catalysed by lipoyl synthase: BRLA_c041060.
  2,5-Dioxopentanoate <=> 2-Oxoglutarate. 2,5-Dioxopentanoate + NADP+ + H2O <=> 2-Oxoglutarate + NADPH + H+ (R00264, EC 1.2.1.3). Catalysed by aldehyde dehydrogenase (NAD+): BRLA_c045100.
  1,6-Anhydro-N-acetyl-beta-muramate <=> N-Acetylmuramic acid 6-phosphate. ATP + 1,6-Anhydro-N-acetyl-beta-muramate + H2O <=> ADP + N-Acetylmuramic acid 6-phosphate (R12755, EC 2.7.1.170). Catalysed by anhydro-N-acetylmuramic acid kinase: BRLA_c037900.
  3-Phospho-D-glycerate <=> 3-Phosphonooxypyruvate. 3-Phospho-D-glycerate + NAD+ <=> 3-Phosphonooxypyruvate + NADH + H+ (R01513, EC 1.1.1.95). Catalysed by D-3-phosphoglycerate dehydrogenase / 2-oxoglutarate reductase: BRLA_c018540.
  4-Aminobutanoate <=> Succinate semialdehyde. 4-Aminobutanoate + 2-Oxoglutarate <=> Succinate semialdehyde + L-Glutamate (R01648, EC 2.6.1.19). Catalysed by 4-aminobutyrate aminotransferase / (S)-3-amino-2-methylpropionate transaminase / 5-aminovalerate transaminase: BRLA_c010450.
  L-Ornithine <=> D-Ornithine (R00672, EC 5.1.1.10). Catalysed by amino-acid racemase: BRLA_c006900.
  L-Arogenate <=> L-Phenylalanine. L-Arogenate <=> L-Phenylalanine + H2O + CO2 (R00691, EC 4.2.1.51). Catalysed by prephenate dehydratase: pheA.
  L-Glutamate 5-semialdehyde <=> L-Glutamate. L-Glutamate 5-semialdehyde + NADP+ + H2O <=> L-Glutamate + NADPH + H+ (R13148, EC 1.2.1.88). Catalysed by 1-pyrroline-5-carboxylate dehydrogenase: BRLA_c005130.
  UDP-N-acetyl-alpha-D-glucosamine <=> UDP-N-acetyl-D-mannosamine (R00420, EC 5.1.3.14). Catalysed by UDP-N-acetylglucosamine 2-epimerase (non-hydrolysing): BRLA_c044430.
  Hexadecanoic acid <=> Palmitoyl-CoA. ATP + Hexadecanoic acid + CoA <=> AMP + Palmitoyl-CoA + Diphosphate (R01280, EC 6.2.1.3). Catalysed by long-chain-fatty-acid---CoA ligase: BRLA_c006070, BRLA_c011590, BRLA_c020350.
  Ubiquinone + NADH + H+ => Ubiquinol + NAD+. Ubiquinone + NADH + H+ + 4 H+ <=> Ubiquinol + NAD+ + 4 H+ (R11945, EC 7.1.1.2). Catalysed by NADH-quinone oxidoreductase subunit A: BRLA_c044280; NADH-quinone oxidoreductase subunit B: BRLA_c044270; NADH-quinone oxidoreductase subunit C: BRLA_c044260; NADH-quinone oxidoreductase subunit D: BRLA_c044250; NADH-quinone oxidoreductase subunit H: BRLA_c044240; NADH-quinone oxidoreductase subunit I: BRLA_c044230; NADH-quinone oxidoreductase subunit J: BRLA_c044220; NADH-quinone oxidoreductase subunit K: BRLA_c044210; NADH-quinone oxidoreductase subunit L: BRLA_c044200; NADH-quinone oxidoreductase subunit M: BRLA_c044190; NADH-quinone oxidoreductase subunit N: BRLA_c044180.
  D-Ribose 5-phosphate <=> 5-Phospho-alpha-D-ribose 1-diphosphate. ATP + D-Ribose 5-phosphate <=> AMP + 5-Phospho-alpha-D-ribose 1-diphosphate (R01049, EC 2.7.6.1). Catalysed by ribose-phosphate pyrophosphokinase: BRLA_c000730.
  D-Ribose 5-phosphate + D-Glyceraldehyde 3-phosphate + L-Glutamine <=> Pyridoxal phosphate. D-Ribose 5-phosphate + D-Glyceraldehyde 3-phosphate + L-Glutamine <=> Pyridoxal phosphate + L-Glutamate + 3 H2O + Orthophosphate (R10089, EC 4.3.3.6). Catalysed by pyridoxal 5'-phosphate synthase pdxS subunit: pdxS (BRLA_c000290); pyridoxal 5'-phosphate synthase pdxT subunit: BRLA_c000300.
  2-Oxoadipate <=> Glutaryl-CoA. 2-Oxoadipate + CoA + NAD+ <=> Glutaryl-CoA + CO2 + NADH + H+ (R01933, EC 1.2.1.-). Catalysed by dihydrolipoyl dehydrogenase: BRLA_c017230, BRLA_c019060, BRLA_c029030; 2-oxoglutarate dehydrogenase E2 component (dihydrolipoamide succinyltransferase): BRLA_c026660.
  Malonyl-[acyl-carrier protein] + Hexadecanoyl-[acp] <=> 3-Oxostearoyl-[acp]. Hexadecanoyl-[acp] + Malonyl-[acyl-carrier protein] <=> 3-Oxostearoyl-[acp] + Acyl-carrier protein + CO2 (R07762, EC 2.3.1.179). Catalysed by 3-oxoacyl-[acyl-carrier-protein] synthase II: fabF_1, fabF_2, fabF_3.
  3-Oxostearoyl-[acp] <=> (3R)-3-Hydroxyoctadecanoyl-[acyl-carrier protein]. 3-Oxostearoyl-[acp] + NADPH + H+ <=> (3R)-3-Hydroxyoctadecanoyl-[acyl-carrier protein] + NADP+ (R07763, EC 1.1.1.100). Catalysed by 3-oxoacyl-[acyl-carrier protein] reductase: fabG_1, fabG_2, fabG_3, fabG_4.
  (3R)-3-Hydroxyoctadecanoyl-[acyl-carrier protein] <=> (2E)-Octadecenoyl-[acp]. (3R)-3-Hydroxyoctadecanoyl-[acyl-carrier protein] <=> (2E)-Octadecenoyl-[acp] + H2O (R07764, EC 2.3.1.-, 4.2.1.-). Catalysed by 3-hydroxyacyl-[acyl-carrier-protein] dehydratase: fabZ_1, fabZ_2.
